# Metabolic pathways - Altererythrobacter sp. N1 (part 4 of 4)
KEGG pathway altn01100
Organism: Altererythrobacter sp. N1 (Prokaryotes > Bacteria > Alphaproteobacteria > Altererythrobacter)
Derived from the reference map by orthology, which does not show that the pathway is active here.
Only part of this genome's gene assignments is listed here.

[Further reactions]
  L-Phenylalanine <=> 2-Phenylacetamide. L-Phenylalanine + Oxygen <=> 2-Phenylacetamide + CO2 (R00698, EC 1.11.1.21). Catalysed by catalase-peroxidase: katG (LBX01_16640).
  L-Phenylalanine <=> L-Tyrosine. Tetrahydrobiopterin + L-Phenylalanine + Oxygen <=> Dihydrobiopterin + L-Tyrosine + H2O (R01795, EC 1.14.16.1). Catalysed by phenylalanine-4-hydroxylase: phhA (LBX01_02680).
  Mandelonitrile <=> Prunasin. Prunasin + H2O <=> Mandelonitrile + D-Glucose (R02558, EC 3.2.1.21). Catalysed by beta-glucosidase: LBX01_16090.
  Prunasin <=> Amygdalin. Prunasin + D-Glucose <=> Amygdalin + H2O (R02985, EC 3.2.1.21). Catalysed by beta-glucosidase: LBX01_16090.
  Quercetin <=> Isoquercitrin. Isoquercitrin + H2O <=> Quercetin + beta-D-Glucose (R13065, EC 3.2.1.21). Catalysed by beta-glucosidase: LBX01_16090.
  4-Coumaryl alcohol <=> p-Hydroxyphenyl lignin (R04007, EC 1.11.1.21). Catalysed by catalase-peroxidase: katG.
  Coniferyl alcohol <=> Guaiacyl lignin (R02596, EC 1.11.1.21). Catalysed by catalase-peroxidase: katG.
  Sinapyl alcohol <=> Syringyl lignin (R03919, EC 1.11.1.21). Catalysed by catalase-peroxidase: katG.
  Itaconate <=> Itaconyl-CoA. ATP + Itaconate + CoA <=> ADP + Orthophosphate + Itaconyl-CoA (R02404, EC 6.2.1.5). Catalysed by succinyl-CoA synthetase alpha subunit: sucD; succinyl-CoA synthetase beta subunit: sucC.
  GTP <=> GMP. GTP + H2O <=> GMP + Diphosphate (R00426, EC 3.6.1.9). Catalysed by nucleoside triphosphate diphosphatase: mazG.
  GTP <=> Guanosine 3'-diphosphate 5'-triphosphate. ATP + GTP <=> AMP + Guanosine 3'-diphosphate 5'-triphosphate (R00429, EC 2.7.6.5). Catalysed by GTP diphosphokinase / guanosine-3',5'-bis(diphosphate) 3'-diphosphatase: LBX01_10320.
  Guanosine 3',5'-bis(diphosphate) <=> GDP. Guanosine 3',5'-bis(diphosphate) + H2O <=> GDP + Diphosphate (R00336, EC 3.1.7.2). Catalysed by GTP diphosphokinase / guanosine-3',5'-bis(diphosphate) 3'-diphosphatase: LBX01_10320.
  GDP <=> GTP. GTP + Pyruvate <=> GDP + Phosphoenolpyruvate (R00430, EC 2.7.1.40). Catalysed by pyruvate kinase: pyk.
  Xanthosine 5'-phosphate <=> Xanthosine. Xanthosine 5'-phosphate + H2O <=> Xanthosine + Orthophosphate (R02719, EC 3.1.3.5). Catalysed by 5'/3'-nucleotidase: surE.
  dGTP <=> dGMP. dGTP + H2O <=> dGMP + Diphosphate (R01855, EC 3.6.1.-). Catalysed by XTP/dITP diphosphohydrolase: rdgB (LBX01_11175).
  dGTP <=> Deoxyguanosine. dGTP + H2O <=> Deoxyguanosine + Triphosphate (R01856, EC 3.1.5.1). Catalysed by dGTPase: LBX01_13950.
  Deoxyguanosine <=> dGMP. dGMP + H2O <=> Deoxyguanosine + Orthophosphate (R01968, EC 3.1.3.5). Catalysed by 5'/3'-nucleotidase: surE.
  Tetrahydrofolate <=> 10-Formyltetrahydrofolate. 10-Formyltetrahydrofolate + H2O <=> Formate + Tetrahydrofolate (R00944, EC 3.5.1.10). Catalysed by formyltetrahydrofolate deformylase: purU (LBX01_16460).
  Tetrahydrofolate <=> 10-Formyltetrahydrofolate. L-Methionyl-tRNA + 10-Formyltetrahydrofolate <=> Tetrahydrofolate + N-Formylmethionyl-tRNA (R03940, EC 2.1.2.9). Catalysed by methionyl-tRNA formyltransferase: fmt (LBX01_14410).
  Tetrahydrofolate <=> 5,10-Methenyltetrahydrofolate. 5'-Phosphoribosylglycinamide + 5,10-Methenyltetrahydrofolate + H2O <=> 5'-Phosphoribosyl-N-formylglycinamide + Tetrahydrofolate (R04326, EC 2.1.2.2). Catalysed by phosphoribosylglycinamide formyltransferase 1: purN.
  AMP <=> Adenine. AMP + H2O <=> Adenine + D-Ribose 5-phosphate (R00182, EC 3.2.2.4). Catalysed by AMP nucleosidase: LBX01_13005.
  Adenosine <=> Adenine. Adenosine + Orthophosphate <=> Adenine + alpha-D-Ribose 1-phosphate (R01561, EC 2.4.2.1). Catalysed by purine-nucleoside/S-methyl-5'-thioadenosine phosphorylase / adenosine deaminase: pgeF.
  ATP <=> AMP. ATP + H2O <=> AMP + Diphosphate (R00087, EC 3.6.1.9). Catalysed by nucleoside triphosphate diphosphatase: mazG.
  dATP <=> dADP. dATP + Pyruvate <=> dADP + Phosphoenolpyruvate (R01138, EC 2.7.1.40). Catalysed by pyruvate kinase: pyk.
  dAMP <=> Deoxyadenosine. dAMP + H2O <=> Deoxyadenosine + Orthophosphate (R02088, EC 3.1.3.5). Catalysed by 5'/3'-nucleotidase: surE.
  Cob(I)yrinate a,c diamide <=> Adenosyl cobyrinate a,c diamide. Cob(I)yrinate a,c diamide + ATP <=> Adenosyl cobyrinate a,c diamide + Triphosphate (R05220, EC 2.5.1.17). Catalysed by cob(I)alamin adenosyltransferase: cobO.
  Dimethylallyl diphosphate <=> tRNA containing 6-isopentenyladenosine. Dimethylallyl diphosphate + tRNA adenine <=> Diphosphate + tRNA containing 6-isopentenyladenosine (R01122, EC 2.5.1.75). Catalysed by tRNA dimethylallyltransferase: miaA (LBX01_12450).
  3-Methyl-2-oxobutanoic acid <=> L-Valine. L-Valine + H2O + NAD+ <=> 3-Methyl-2-oxobutanoic acid + Ammonia + NADH + H+ (R01434, EC 1.4.1.9). Catalysed by leucine dehydrogenase: LBX01_14710.
  (S)-3-Methyl-2-oxopentanoic acid <=> L-Isoleucine. L-Isoleucine + NAD+ + H2O <=> (S)-3-Methyl-2-oxopentanoic acid + Ammonia + NADH + H+ (R02196, EC 1.4.1.9). Catalysed by leucine dehydrogenase: LBX01_14710.
  beta-D-Glucose <=> beta-D-Glucose 6-phosphate. ATP + beta-D-Glucose <=> ADP + beta-D-Glucose 6-phosphate (R01600, EC 2.7.1.2). Catalysed by glucokinase: glk.
  CTP <=> CMP. CTP + H2O <=> CMP + Diphosphate (R00515, EC 3.6.1.9). Catalysed by nucleoside triphosphate diphosphatase: mazG.
  CMP <=> Cytidine. CMP + H2O <=> Cytidine + Orthophosphate (R00511, EC 3.1.3.5). Catalysed by 5'/3'-nucleotidase: surE.
  dCTP <=> dUTP. dCTP + H2O <=> dUTP + Ammonia (R02325, EC 3.5.4.13). Catalysed by dCTP deaminase: dcd (LBX01_00175).
  dUDP <=> dUMP. ATP + dUMP <=> ADP + dUDP (R02098, EC 2.7.4.9). Catalysed by dTMP kinase: tmk.
  L-Serine <=> Dehydroalanine. L-Serine <=> Dehydroalanine + H2O (R00590, EC 4.3.1.17). Catalysed by L-serine dehydratase: LBX01_07945.
  L-Serine <=> 5,10-Methylenetetrahydromethanopterin. L-Serine + 5,6,7,8-Tetrahydromethanopterin <=> 5,10-Methylenetetrahydromethanopterin + Glycine + H2O (R09099, EC 2.1.2.1). Catalysed by glycine hydroxymethyltransferase: LBX01_11375.
  Chitobiose <=> N-Acetyl-D-glucosamine. Chitobiose + H2O <=> 2 N-Acetyl-D-glucosamine (R00022, EC 3.2.1.52). Catalysed by beta-N-acetylhexosaminidase: nagZ (LBX01_16140).
  Uroporphyrinogen I <=> Coproporphyrinogen I. Uroporphyrinogen I <=> Coproporphyrinogen I + 4 CO2 (R04972, EC 4.1.1.37). Catalysed by uroporphyrinogen decarboxylase: hemE.
  UMP <=> UTP. UTP + H2O <=> UMP + Diphosphate (R00662, EC 3.6.1.9). Catalysed by nucleoside triphosphate diphosphatase: mazG.
  UMP <=> Uridine. UMP + H2O <=> Uridine + Orthophosphate (R00963, EC 3.1.3.5). Catalysed by 5'/3'-nucleotidase: surE.
  3,4-Dihydroxybenzoate <=> 4-Carboxy-2-hydroxymuconate semialdehyde. 3,4-Dihydroxybenzoate + Oxygen <=> 4-Carboxy-2-hydroxymuconate semialdehyde (R01632, EC 1.13.11.8). Catalysed by protocatechuate 4,5-dioxygenase, beta chain: LBX01_06735.
  Links Ubiquinol and Ubiquinone. 2 Ubiquinol + Oxygen + 4 H+ <=> 2 Ubiquinone + 2 H2O + 4 H+ (R11325, EC 7.1.1.7). Catalysed by cytochrome bd ubiquinol oxidase subunit II: cydB (LBX01_02085), cydB (LBX01_08555).
  UDP-N-acetylmuramoyl-L-alanyl-gamma-D-glutamyl-meso-2,6-diaminopimelate <=> UDP-N-acetylmuramoyl-L-alanyl-D-glutamyl-6-carboxy-L-lysyl-D-alanyl-D-alanine. ATP + UDP-N-acetylmuramoyl-L-alanyl-gamma-D-glutamyl-meso-2,6-diaminopimelate + D-Alanyl-D-alanine <=> ADP + Orthophosphate + UDP-N-acetylmuramoyl-L-alanyl-D-glutamyl-6-carboxy-L-lysyl-D-alanyl-D-alanine (R04617, EC 6.3.2.10). Catalysed by UDP-N-acetylmuramoyl-tripeptide--D-alanyl-D-alanine ligase: LBX01_09275.
  UDP-N-acetylmuramoyl-L-alanyl-D-glutamyl-6-carboxy-L-lysyl-D-alanyl-D-alanine <=> Undecaprenyl-diphospho-N-acetylmuramoyl-L-alanyl-D-glutamyl-meso-2,6-diaminopimeloyl-D-alanyl-D-alanine. UDP-N-acetylmuramoyl-L-alanyl-D-glutamyl-6-carboxy-L-lysyl-D-alanyl-D-alanine + di-trans,poly-cis-Undecaprenyl phosphate <=> UMP + Undecaprenyl-diphospho-N-acetylmuramoyl-L-alanyl-D-glutamyl-meso-2,6-diaminopimeloyl-D-alanyl-D-alanine (R05630, EC 2.7.8.13). Catalysed by phospho-N-acetylmuramoyl-pentapeptide-transferase: mraY (LBX01_09280).
  Undecaprenyl-diphospho-N-acetylmuramoyl-L-alanyl-D-glutamyl-meso-2,6-diaminopimeloyl-D-alanyl-D-alanine <=> Undecaprenyl-diphospho-N-acetylmuramoyl-(N-acetylglucosamine)-L-alanyl-D-glutamyl-meso-2,6-diaminopimeloyl-D-alanyl-D-alanine. Undecaprenyl-diphospho-N-acetylmuramoyl-L-alanyl-D-glutamyl-meso-2,6-diaminopimeloyl-D-alanyl-D-alanine + UDP-N-acetyl-alpha-D-glucosamine <=> Undecaprenyl-diphospho-N-acetylmuramoyl-(N-acetylglucosamine)-L-alanyl-D-glutamyl-meso-2,6-diaminopimeloyl-D-alanyl-D-alanine + UDP (R05032, EC 2.4.1.227). Catalysed by UDP-N-acetylglucosamine--N-acetylmuramyl-(pentapeptide) pyrophosphoryl-undecaprenol N-acetylglucosamine transferase: murG (LBX01_09295).
  UDP-glucose <=> D-Glucose 1-phosphate. UDP-glucose + H2O <=> UMP + D-Glucose 1-phosphate (R00287, EC 3.6.1.9). Catalysed by nucleoside triphosphate diphosphatase: mazG.
  alpha,alpha-Trehalose <=> D-Glucose. alpha,alpha-Trehalose + H2O <=> 2 D-Glucose (R00010, EC 3.2.1.28). Catalysed by alpha,alpha-trehalase: treF (LBX01_06470).
  alpha,alpha'-Trehalose 6-phosphate <=> alpha,alpha-Trehalose. alpha,alpha'-Trehalose 6-phosphate + H2O <=> alpha,alpha-Trehalose + Orthophosphate (R02778, EC 3.1.3.12). Catalysed by trehalose 6-phosphate phosphatase: otsB (LBX01_10520).
  Cellobiose <=> D-Glucose. Cellobiose + H2O <=> 2 D-Glucose (R00306, EC 3.2.1.21). Catalysed by beta-glucosidase: LBX01_16090.
  Cellodextrin <=> Cellobiose. Cellodextrin + (n-2) H2O <=> (n-2) D-Glucose + Cellobiose (R02887, EC 3.2.1.21). Catalysed by beta-glucosidase: LBX01_16090.
  beta-D-Glucoside <=> D-Glucose. beta-D-Glucoside + H2O <=> D-Glucose + ROH (R03527, EC 3.2.1.21). Catalysed by beta-glucosidase: LBX01_16090.
  D-Glucuronolactone <=> D-Glucarate. D-Glucuronolactone + NAD+ + 2 H2O <=> D-Glucarate + NADH + H+ (R02957, EC 1.2.1.3). Catalysed by aldehyde dehydrogenase (NAD+): LBX01_06660.
  Indole-3-acetaldehyde <=> Indole-3-acetate. Indole-3-acetaldehyde + NAD+ + H2O <=> Indole-3-acetate + NADH + H+ (R02678, EC 1.2.1.3). Catalysed by aldehyde dehydrogenase (NAD+): LBX01_06660.
  L-Formylkynurenine <=> Formylanthranilate. L-Formylkynurenine + H2O <=> Formylanthranilate + L-Alanine (R03936, EC 3.7.1.3). Catalysed by kynureninase: kynU.
  Anthranilate <=> L-Kynurenine. L-Kynurenine + H2O <=> Anthranilate + L-Alanine (R00987, EC 3.7.1.3). Catalysed by kynureninase: kynU.
  3-Hydroxyanthranilate <=> Cinnavalininate. 2 3-Hydroxyanthranilate + 4 Oxygen <=> Cinnavalininate + 2 Superoxide + 2 Hydrogen peroxide + 2 H+ (R02670, EC 1.11.1.21). Catalysed by catalase-peroxidase: katG.
  Nicotinate D-ribonucleotide <=> Deamino-NAD+. Deamino-NAD+ + H2O <=> AMP + Nicotinate D-ribonucleotide (R03004, EC 3.6.1.22, 3.6.1.9). Catalysed by NAD+ diphosphatase: nudC (LBX01_07725); nucleoside triphosphate diphosphatase: mazG.
  Nicotinate D-ribonucleotide <=> Nicotinate D-ribonucleoside. Nicotinate D-ribonucleotide + H2O <=> Nicotinate D-ribonucleoside + Orthophosphate (R03346, EC 3.1.3.5). Catalysed by 5'/3'-nucleotidase: surE.
  dGDP <=> dGTP. dGTP + Pyruvate <=> dGDP + Phosphoenolpyruvate (R01858, EC 2.7.1.40). Catalysed by pyruvate kinase: pyk.
  dGDP <=> dGMP. ATP + dGMP <=> ADP + dGDP (R02090, EC 2.7.4.8). Catalysed by guanylate kinase: gmk.
  4-Methyl-2-oxopentanoate <=> L-Leucine. L-Leucine + H2O + NAD+ <=> 4-Methyl-2-oxopentanoate + Ammonia + NADH + H+ (R01088, EC 1.4.1.9). Catalysed by leucine dehydrogenase: LBX01_14710.
  L-Alanine <=> Pyruvate. L-Alanine + NAD+ + H2O <=> Pyruvate + Ammonia + NADH + H+ (R00396, EC 1.4.1.1). Catalysed by alanine dehydrogenase: ald (LBX01_08045).
  L-Alanine <=> D-Alanine (R00401, EC 5.1.1.1). Catalysed by alanine racemase: alr (LBX01_00335), alr (LBX01_11250).
  Indole <=> L-Tryptophan. L-Serine + Indole <=> L-Tryptophan + H2O (R00674, EC 4.2.1.20). Catalysed by tryptophan synthase alpha chain: trpA; tryptophan synthase beta chain: trpB.
  Pyridoxal phosphate <=> Pyridoxamine phosphate. Pyridoxamine phosphate + H2O + Oxygen <=> Pyridoxal phosphate + Ammonia + Hydrogen peroxide (R00277, EC 1.4.3.5). Catalysed by pyridoxamine 5'-phosphate oxidase: pdxH.
  Thymidine <=> dTMP. ATP + Thymidine <=> ADP + dTMP (R01567, EC 2.7.1.21). Catalysed by thymidine kinase: LBX01_08300.
  dTTP <=> dTMP. dTTP + H2O <=> dTMP + Diphosphate (R11323, EC 3.6.1.9). Catalysed by nucleoside triphosphate diphosphatase: mazG.
  Thymidine <=> dTMP. dTMP + H2O <=> Thymidine + Orthophosphate (R01569, EC 3.1.3.5). Catalysed by 5'/3'-nucleotidase: surE.
  7,8-Diaminononanoate <=> 8-Amino-7-(carboxyamino)nonanoate. 7,8-Diaminononanoate + CO2 <=> 8-Amino-7-(carboxyamino)nonanoate (R12933, EC 6.3.3.3). Catalysed by dethiobiotin synthetase: bioD.
  3-Hydroxypimeloyl-CoA <=> 3-Oxopimeloyl-CoA. 3-Hydroxypimeloyl-CoA + NAD+ <=> 3-Oxopimeloyl-CoA + NADH + H+ (R05305, EC 1.1.1.35). Catalysed by 3-hydroxyacyl-CoA dehydrogenase: LBX01_07410.
  3-Oxopimeloyl-CoA <=> Glutaryl-CoA. 3-Oxopimeloyl-CoA + CoA <=> Glutaryl-CoA + Acetyl-CoA (R05586, EC 2.3.1.16). Catalysed by acetyl-CoA acyltransferase: LBX01_16245.
  Tetrahydrobiopterin <=> 4a-Hydroxytetrahydrobiopterin. L-Phenylalanine + Tetrahydrobiopterin + Oxygen <=> L-Tyrosine + 4a-Hydroxytetrahydrobiopterin (R07211, EC 1.14.16.1). Catalysed by phenylalanine-4-hydroxylase: phhA.
  4a-Hydroxytetrahydrobiopterin <=> Dihydrobiopterin. 4a-Hydroxytetrahydrobiopterin <=> Dihydrobiopterin + H2O (R04734, EC 4.2.1.96). Catalysed by 4a-hydroxytetrahydrobiopterin dehydratase: LBX01_09200.
  Naringenin <=> Naringenin 7-O-beta-D-glucoside. Naringenin 7-O-beta-D-glucoside + H2O <=> Naringenin + beta-D-Glucose (R13081, EC 3.2.1.21). Catalysed by beta-glucosidase: LBX01_16090.
  (S)-4-Hydroxymandelonitrile <=> Dhurrin. Dhurrin + H2O <=> (S)-4-Hydroxymandelonitrile + beta-D-Glucose (R10035, EC 3.2.1.21). Catalysed by beta-glucosidase: LBX01_16090.
  S-Formylglutathione <=> Formate. S-Formylglutathione + H2O <=> Formate + Glutathione (R00527, EC 3.1.2.12). Catalysed by S-formylglutathione hydrolase: fghA (LBX01_01250).
  Propanoate <=> Propanoyl-CoA. ATP + Propanoate + CoA <=> AMP + Diphosphate + Propanoyl-CoA (R00925, EC 6.2.1.1). Catalysed by acetyl-CoA synthetase: acs.
  D-Tagatose 1,6-bisphosphate <=> D-Glyceraldehyde 3-phosphate. D-Tagatose 1,6-bisphosphate <=> Glycerone phosphate + D-Glyceraldehyde 3-phosphate (R01069, EC 4.1.2.40). Catalysed by D-tagatose-1,6-bisphosphate aldolase subunit GatZ/KbaZ: LBX01_07380.
  Agmatine <=> N-Carbamoylputrescine. Agmatine + H2O <=> N-Carbamoylputrescine + Ammonia (R01416, EC 3.5.3.12). Catalysed by agmatine deiminase: LBX01_02900.
  N-Carbamoylputrescine <=> Putrescine. N-Carbamoylputrescine + H2O <=> Putrescine + CO2 + Ammonia (R01152, EC 3.5.1.53). Catalysed by N-carbamoylputrescine amidase: aguB (LBX01_07075).
  4-Aminobutyraldehyde <=> 4-Aminobutanoate. 4-Aminobutyraldehyde + NADP+ + H2O <=> 4-Aminobutanoate + NADPH + H+ (R01986, EC 1.2.1.3). Catalysed by aldehyde dehydrogenase (NAD+): LBX01_06660.
  4-Aminobutyraldehyde <=> 4-Aminobutanoate. 4-Aminobutyraldehyde + NAD+ + H2O <=> 4-Aminobutanoate + NADH + H+ (R02549, EC 1.2.1.3). Catalysed by aldehyde dehydrogenase (NAD+): LBX01_06660.
  3,4-Dihydroxymandelaldehyde <=> 3,4-Dihydroxyphenylethyleneglycol. 3,4-Dihydroxyphenylethyleneglycol + NAD+ <=> 3,4-Dihydroxymandelaldehyde + NADH + H+ (R04880, EC 1.1.1.1). Catalysed by alcohol dehydrogenase, propanol-preferring: adhP.
  L-Glutamate 5-semialdehyde <=> L-Glutamate. L-Glutamate 5-semialdehyde + NAD+ + H2O <=> L-Glutamate + NADH + H+ (R00245, EC 1.2.1.88). Catalysed by RHH-type transcriptional regulator, proline utilization regulon repressor / proline dehydrogenase / delta 1-pyrroline-5-carboxylate dehydrogenase: putA.
  3'-Phosphoadenylyl sulfate <=> Adenylyl sulfate. 3'-Phosphoadenylyl sulfate + H2O <=> Adenylyl sulfate + Orthophosphate (R00508, EC 3.1.3.7). Catalysed by 3'(2'), 5'-bisphosphate nucleotidase: LBX01_09925.
  sn-Glycerol 3-phosphate <=> Glycerol. ATP + Glycerol <=> ADP + sn-Glycerol 3-phosphate (R00847, EC 2.7.1.30). Catalysed by glycerol kinase: LBX01_05085.
  sn-Glycerol 3-phosphate <=> Glycerone phosphate. sn-Glycerol 3-phosphate + FAD <=> Glycerone phosphate + FADH2 (R00848, EC 1.1.5.3). Catalysed by glycerol-3-phosphate dehydrogenase: glpD (LBX01_00195).
  sn-Glycerol 3-phosphate <=> 1-Acyl-sn-glycerol 3-phosphate. Acyl phosphate + sn-Glycerol 3-phosphate <=> 1-Acyl-sn-glycerol 3-phosphate + Orthophosphate (R12241, EC 2.3.1.275). Catalysed by acyl phosphate:glycerol-3-phosphate acyltransferase: plsY (LBX01_10620).
  CDP-diacylglycerol <=> Phosphatidylglycerophosphate. CDP-diacylglycerol + sn-Glycerol 3-phosphate <=> CMP + Phosphatidylglycerophosphate (R01801, EC 2.7.8.5). Catalysed by CDP-diacylglycerol---glycerol-3-phosphate 3-phosphatidyltransferase: pgsA (LBX01_14615).
  D-Glucose 6-phosphate <=> D-Glucose. ATP + D-Glucose <=> ADP + D-Glucose 6-phosphate (R00299, EC 2.7.1.2). Catalysed by glucokinase: glk.
  D-Glucose 6-phosphate <=> D-Fructose 6-phosphate (R00771, EC 5.3.1.9). Catalysed by glucose-6-phosphate isomerase: pgi.
  Glutathione <=> Cys-Gly. Glutathione + H2O <=> Cys-Gly + L-Glutamate (R00494, EC 3.4.19.13). Catalysed by gamma-glutamyltranspeptidase / glutathione hydrolase: ggt (LBX01_05055), ggt (LBX01_08630).
  Cys-Gly <=> Glycine + L-Cysteine. Cys-Gly + H2O <=> L-Cysteine + Glycine (R00899, EC 3.4.11.1, 3.4.11.2). Catalysed by leucyl aminopeptidase: LBX01_14070; aminopeptidase N: pepN (LBX01_05945).
  Glutathione <=> (5-L-Glutamyl)-L-amino acid. Glutathione + L-Amino acid <=> Cys-Gly + (5-L-Glutamyl)-L-amino acid (R01262, EC 2.3.2.2). Catalysed by gamma-glutamyltranspeptidase / glutathione hydrolase: ggt.
  R-S-Glutathione <=> R-S-Cysteinylglycine. R-S-Glutathione + H2O <=> R-S-Cysteinylglycine + L-Glutamate (R03916, EC 2.3.2.2). Catalysed by gamma-glutamyltranspeptidase / glutathione hydrolase: ggt.
  R-S-Cysteinylglycine <=> S-Substituted L-cysteine. R-S-Cysteinylglycine + H2O <=> S-Substituted L-cysteine + Glycine (R04951, EC 3.4.11.1, 3.4.11.2). Catalysed by leucyl aminopeptidase: LBX01_14070; aminopeptidase N: pepN.
  Peptide <=> L-Proline. Peptide + H2O <=> L-Proline + Peptide (R00135, EC 3.4.11.5). Catalysed by proline iminopeptidase: pip (LBX01_12040).
  4-Hydroxy-2-oxoglutarate <=> Glyoxylate. 4-Hydroxy-2-oxoglutarate <=> Pyruvate + Glyoxylate (R00470, EC 4.1.3.42). Catalysed by 2-dehydro-3-deoxyphosphogluconate aldolase / (4S)-4-hydroxy-2-oxoglutarate aldolase: eda.
  ITP <=> IMP. ITP + H2O <=> IMP + Diphosphate (R00720, EC 3.6.1.66). Catalysed by XTP/dITP diphosphohydrolase: rdgB; nucleoside triphosphate diphosphatase: mazG.
  ITP <=> IDP. ATP + IDP <=> ADP + ITP (R00722, EC 2.7.4.6). Catalysed by nucleoside-diphosphate kinase: ndk.
  Ethanol <=> Acetaldehyde. Ethanol + NAD+ <=> Acetaldehyde + NADH + H+ (R00754, EC 1.1.1.1). Catalysed by alcohol dehydrogenase, propanol-preferring: adhP.
  Butanal <=> Butanoyl-CoA. Butanal + CoA + NAD+ <=> Butanoyl-CoA + NADH + H+ (R01172, EC 1.2.1.10, 1.2.1.87). Catalysed by acetaldehyde/propanal dehydrogenase: LBX01_06755.
  Acyl-[acyl-carrier protein] <=> trans-2,3-Dehydroacyl-[acyl-carrier protein]. Acyl-[acyl-carrier protein] + NADP+ <=> trans-2,3-Dehydroacyl-[acyl-carrier protein] + NADPH + H+ (R01404, EC 1.3.1.10). Catalysed by enoyl-[acyl-carrier protein] reductase I: fabI.
  Cob(I)alamin <=> Cobamide coenzyme. ATP + Cob(I)alamin <=> Triphosphate + Cobamide coenzyme (R01492, EC 2.5.1.17). Catalysed by cob(I)alamin adenosyltransferase: cobO.
  Deoxycytidine <=> dCMP. dCMP + H2O <=> Deoxycytidine + Orthophosphate (R01664, EC 3.1.3.5). Catalysed by 5'/3'-nucleotidase: surE.
  Pyridoxal <=> Pyridoxamine. Pyridoxamine + H2O + Oxygen <=> Pyridoxal + Ammonia + Hydrogen peroxide (R01710, EC 1.4.3.5). Catalysed by pyridoxamine 5'-phosphate oxidase: pdxH.
  Pyridoxal <=> Pyridoxine. Pyridoxine + Oxygen <=> Pyridoxal + Hydrogen peroxide (R01711, EC 1.4.3.5). Catalysed by pyridoxamine 5'-phosphate oxidase: pdxH.
  Imidazole-4-acetaldehyde <=> Imidazole-4-acetate. Imidazole-4-acetaldehyde + NAD+ + H2O <=> Imidazole-4-acetate + NADH + H+ (R04065, EC 1.2.1.3). Catalysed by aldehyde dehydrogenase (NAD+): LBX01_06660.
  Nicotinamide-beta-riboside <=> Nicotinamide D-ribonucleotide. Nicotinamide D-ribonucleotide + H2O <=> Nicotinamide-beta-riboside + Orthophosphate (R02323, EC 3.1.3.5). Catalysed by 5'/3'-nucleotidase: surE.
  Nicotinamide D-ribonucleotide <=> NAD+. NAD+ + H2O <=> AMP + Nicotinamide D-ribonucleotide (R00103, EC 3.6.1.22, 3.6.1.9). Catalysed by NAD+ diphosphatase: nudC; nucleoside triphosphate diphosphatase: mazG.
  L-Rhamnonate <=> 2-Dehydro-3-deoxy-L-rhamnonate. L-Rhamnonate <=> 2-Dehydro-3-deoxy-L-rhamnonate + H2O (R03774, EC 4.2.1.90). Catalysed by L-rhamnonate dehydratase: rhmD (LBX01_05125).
  Deoxyuridine <=> dUMP. ATP + Deoxyuridine <=> ADP + dUMP (R02099, EC 2.7.1.21). Catalysed by thymidine kinase: LBX01_08300.
  Deoxyuridine <=> dUMP. dUMP + H2O <=> Deoxyuridine + Orthophosphate (R02102, EC 3.1.3.5). Catalysed by 5'/3'-nucleotidase: surE.
  (R)-S-Lactoylglutathione <=> Methylglyoxal. (R)-S-Lactoylglutathione <=> Glutathione + Methylglyoxal (R02530, EC 4.4.1.5). Catalysed by lactoylglutathione lyase: LBX01_16425.
  beta-D-Fructose 6-phosphate <=> alpha-D-Glucose 6-phosphate. alpha-D-Glucose 6-phosphate <=> beta-D-Fructose 6-phosphate (R02740, EC 5.3.1.9). Catalysed by glucose-6-phosphate isomerase: pgi.
  3-Oxoacyl-[acyl-carrier protein] <=> (3R)-3-Hydroxyacyl-[acyl-carrier protein]. (3R)-3-Hydroxyacyl-[acyl-carrier protein] + NADP+ <=> 3-Oxoacyl-[acyl-carrier protein] + NADPH + H+ (R02767, EC 1.1.1.100). Catalysed by 3-oxoacyl-[acyl-carrier protein] reductase: LBX01_10925.
  (3R)-3-Hydroxyacyl-[acyl-carrier protein] <=> trans-2,3-Dehydroacyl-[acyl-carrier protein]. (3R)-3-Hydroxyacyl-[acyl-carrier protein] <=> trans-2,3-Dehydroacyl-[acyl-carrier protein] + H2O (R10208, EC 4.2.1.59). Catalysed by 3-hydroxyacyl-[acyl-carrier-protein] dehydratase: fabZ.
  UDP-N-acetylmuramoyl-L-alanine <=> UDP-N-acetylmuramoyl-L-alanyl-D-glutamate. ATP + UDP-N-acetylmuramoyl-L-alanine + D-Glutamate <=> ADP + Orthophosphate + UDP-N-acetylmuramoyl-L-alanyl-D-glutamate (R02783, EC 6.3.2.9). Catalysed by UDP-N-acetylmuramoylalanine--D-glutamate ligase: murD (LBX01_09285).
  UDP-N-acetylmuramoyl-L-alanyl-gamma-D-glutamyl-L-lysine <=> UDPMurNAc(oyl-L-Ala-D-gamma-Glu-L-Lys-D-Ala-D-Ala). ATP + UDP-N-acetylmuramoyl-L-alanyl-gamma-D-glutamyl-L-lysine + D-Alanyl-D-alanine <=> ADP + Orthophosphate + UDPMurNAc(oyl-L-Ala-D-gamma-Glu-L-Lys-D-Ala-D-Ala) (R04573, EC 6.3.2.10). Catalysed by UDP-N-acetylmuramoyl-tripeptide--D-alanyl-D-alanine ligase: LBX01_09275.
  UDPMurNAc(oyl-L-Ala-D-gamma-Glu-L-Lys-D-Ala-D-Ala) <=> MurAc(oyl-L-Ala-D-gamma-Glu-L-Lys-D-Ala-D-Ala)-diphospho-undecaprenol. UDPMurNAc(oyl-L-Ala-D-gamma-Glu-L-Lys-D-Ala-D-Ala) + di-trans,poly-cis-Undecaprenyl phosphate <=> UMP + MurAc(oyl-L-Ala-D-gamma-Glu-L-Lys-D-Ala-D-Ala)-diphospho-undecaprenol (R05629, EC 2.7.8.13). Catalysed by phospho-N-acetylmuramoyl-pentapeptide-transferase: mraY.
  MurAc(oyl-L-Ala-D-gamma-Glu-L-Lys-D-Ala-D-Ala)-diphospho-undecaprenol <=> Undecaprenyl-diphospho-N-acetylmuramoyl-(N-acetylglucosamine)-L-alanyl-gamma-D-glutamyl-L-lysyl-D-alanyl-D-alanine. MurAc(oyl-L-Ala-D-gamma-Glu-L-Lys-D-Ala-D-Ala)-diphospho-undecaprenol + UDP-N-acetyl-alpha-D-glucosamine <=> Undecaprenyl-diphospho-N-acetylmuramoyl-(N-acetylglucosamine)-L-alanyl-gamma-D-glutamyl-L-lysyl-D-alanyl-D-alanine + UDP (R05662, EC 2.4.1.227). Catalysed by UDP-N-acetylglucosamine--N-acetylmuramyl-(pentapeptide) pyrophosphoryl-undecaprenol N-acetylglucosamine transferase: murG.
  XTP <=> Xanthosine 5'-phosphate. XTP + H2O <=> Xanthosine 5'-phosphate + Diphosphate (R02720, EC 3.6.1.66). Catalysed by XTP/dITP diphosphohydrolase: rdgB.
  4-Trimethylammoniobutanal <=> 4-Trimethylammoniobutanoate. 4-Trimethylammoniobutanal + NAD+ + H2O <=> 4-Trimethylammoniobutanoate + NADH + H+ (R03283, EC 1.2.1.3). Catalysed by aldehyde dehydrogenase (NAD+): LBX01_06660.
  3'-AMP <=> Adenosine. 3'-AMP + H2O <=> Adenosine + Orthophosphate (R01562, EC 3.1.3.6). Catalysed by 5'/3'-nucleotidase: surE.
  3'-UMP <=> Uridine. 3'-UMP + H2O <=> Uridine + Orthophosphate (R01877, EC 3.1.3.6). Catalysed by 5'/3'-nucleotidase: surE.
  Carbamate <=> Carbamoyl phosphate. ATP + Carbamate <=> ADP + Carbamoyl phosphate (R01395, EC 6.3.5.5). Catalysed by carbamoyl-phosphate synthase large subunit: carB; carbamoyl-phosphate synthase small subunit: carA.
  D-Allose 6-phosphate <=> D-Allulose 6-phosphate (R09030, EC 5.3.1.6). Catalysed by ribose 5-phosphate isomerase B: rpiB.
  Glutaminyl-tRNA <=> L-Glutamyl-tRNA(Gln). Glutaminyl-tRNA + L-Glutamate + Orthophosphate + ADP <=> L-Glutamyl-tRNA(Gln) + L-Glutamine + ATP + H2O (R03905, EC 6.3.5.7). Catalysed by aspartyl-tRNA(Asn)/glutamyl-tRNA(Gln) amidotransferase subunit A: gatA (LBX01_16300); aspartyl-tRNA(Asn)/glutamyl-tRNA(Gln) amidotransferase subunit B: gatB (LBX01_16290); aspartyl-tRNA(Asn)/glutamyl-tRNA(Gln) amidotransferase subunit C: gatC (LBX01_16305).
  3'-CMP <=> Cytidine. 3'-CMP + H2O <=> Cytidine + Orthophosphate (R02370, EC 3.1.3.6). Catalysed by 5'/3'-nucleotidase: surE.
  3-Hydroxyisovaleryl-CoA <=> 3-Methylcrotonyl-CoA. 3-Hydroxyisovaleryl-CoA <=> 3-Methylcrotonyl-CoA + H2O (R04137, EC 4.2.1.17). Catalysed by enoyl-CoA hydratase: LBX01_10430.
  (2S,3S)-3-Hydroxy-2-methylbutanoyl-CoA <=> 2-Methylbut-2-enoyl-CoA. (2S,3S)-3-Hydroxy-2-methylbutanoyl-CoA <=> 2-Methylbut-2-enoyl-CoA + H2O (R04204, EC 4.2.1.17). Catalysed by enoyl-CoA hydratase: LBX01_10430.
  5-Hydroxyindoleacetaldehyde <=> 5-Hydroxyindoleacetate. 5-Hydroxyindoleacetaldehyde + NAD+ + H2O <=> 5-Hydroxyindoleacetate + H+ + NADH (R04903, EC 1.2.1.3). Catalysed by aldehyde dehydrogenase (NAD+): LBX01_06660.
  L-Selenocystathionine <=> Selenohomocysteine. L-Selenocystathionine + H2O <=> Selenohomocysteine + Ammonia + Pyruvate (R04941, EC 4.4.1.13). Catalysed by cysteine-S-conjugate beta-lyase: metC.
  Selenohomocysteine <=> L-Selenomethionine. Selenohomocysteine + 5-Methyltetrahydropteroyltri-L-glutamate <=> L-Selenomethionine + Tetrahydropteroyltri-L-glutamate (R09365, EC 2.1.1.13). Catalysed by 5-methyltetrahydrofolate--homocysteine methyltransferase: metH.
  L-Selenomethionine <=> Selenomethionyl-tRNA(Met). ATP + L-Selenomethionine + tRNA(Met) <=> AMP + Diphosphate + Selenomethionyl-tRNA(Met) (R04773, EC 6.1.1.10). Catalysed by methionyl-tRNA synthetase: metG (LBX01_12245).
  Guanosine 3'-phosphate <=> Guanosine. Guanosine 3'-phosphate + H2O <=> Guanosine + Orthophosphate (R02148, EC 3.1.3.6). Catalysed by 5'/3'-nucleotidase: surE.
  trans-3-Chloroacrylic acid <=> trans-3-Chloroallyl aldehyde. trans-3-Chloroallyl aldehyde + H2O <=> trans-3-Chloroacrylic acid + 2 H+ (R05237, EC 1.2.1.3). Catalysed by aldehyde dehydrogenase (NAD+): LBX01_06660.
  trans-3-Chloroallyl aldehyde <=> trans-3-Chloro-2-propene-1-ol. trans-3-Chloro-2-propene-1-ol + NAD+ <=> trans-3-Chloroallyl aldehyde + NADH + H+ (R05233, EC 1.1.1.1). Catalysed by alcohol dehydrogenase, propanol-preferring: adhP.
  cis-3-Chloroacrylic acid <=> cis-3-Chloroallyl aldehyde. cis-3-Chloroallyl aldehyde + H2O <=> cis-3-Chloroacrylic acid + 2 H+ (R05238, EC 1.2.1.3). Catalysed by aldehyde dehydrogenase (NAD+): LBX01_06660.
  cis-3-Chloroallyl aldehyde <=> cis-3-Chloro-2-propene-1-ol. cis-3-Chloro-2-propene-1-ol + NAD+ <=> cis-3-Chloroallyl aldehyde + NADH + H+ (R05234, EC 1.1.1.1). Catalysed by alcohol dehydrogenase, propanol-preferring: adhP.
  Chloroacetic acid <=> Chloroacetaldehyde. Chloroacetaldehyde + NAD+ + H2O <=> Chloroacetic acid + NADH + H+ (R05286, EC 1.2.1.3). Catalysed by aldehyde dehydrogenase (NAD+): LBX01_06660.
  cis-2-Chloro-4-carboxymethylenebut-2-en-1,4-olide <=> 2-Chloromaleylacetate. cis-2-Chloro-4-carboxymethylenebut-2-en-1,4-olide + H2O <=> 2-Chloromaleylacetate (R05511, EC 3.1.1.45). Catalysed by carboxymethylenebutenolidase: LBX01_08210.
  L-Allothreonine <=> Glycine. L-Allothreonine <=> Glycine + Acetaldehyde (R06171, EC 4.1.2.48). Catalysed by threonine aldolase: LBX01_05930.
  4-Fluoromuconolactone <=> 2-Maleylacetate. 4-Fluoromuconolactone + H2O <=> 2-Maleylacetate + Hydrofluoric acid (R08121, EC 3.1.1.45). Catalysed by carboxymethylenebutenolidase: LBX01_08210.
  Linamarin <=> Acetone cyanohydrin. Linamarin + H2O <=> Acetone cyanohydrin + beta-D-Glucose (R10040, EC 3.2.1.21). Catalysed by beta-glucosidase: LBX01_16090.
  (S)-2-Aminobutanoate <=> gamma-L-Glutamyl-L-2-aminobutyrate. ATP + L-Glutamate + (S)-2-Aminobutanoate <=> ADP + Orthophosphate + gamma-L-Glutamyl-L-2-aminobutyrate (R10993, EC 6.3.2.2). Catalysed by glutamate---cysteine ligase: LBX01_00420.
  gamma-L-Glutamyl-L-2-aminobutyrate <=> Ophthalmate. ATP + gamma-L-Glutamyl-L-2-aminobutyrate + Glycine <=> ADP + Orthophosphate + Ophthalmate (R10994, EC 6.3.2.3). Catalysed by glutathione synthase: gshB.
  Acyl-[acyl-carrier protein] <=> Acyl phosphate. Acyl-[acyl-carrier protein] + Orthophosphate <=> Acyl phosphate + Acyl-carrier protein (R12240, EC 2.3.1.274). Catalysed by phosphate acyltransferase: plsX (LBX01_09945).
  Daidzin <=> Daidzein. Daidzin + H2O <=> Daidzein + beta-D-Glucose (R13051, EC 3.2.1.21). Catalysed by beta-glucosidase: LBX01_16090.
  Acyl-[acyl-carrier protein] + Malonyl-[acyl-carrier protein] <=> 3-Oxoacyl-[acyl-carrier protein] + CO2 + Acyl-carrier protein (R02768, EC 2.3.1.179). Catalysed by 3-oxoacyl-[acyl-carrier-protein] synthase II: fabF.

[Other genes on the map]
  ccoP (LBX01_00235): cytochrome c oxidase cbb3-type subunit III [K00406]
  LBX01_00240: cbb3-type cytochrome c oxidase subunit 3 [K00407]
  petA (LBX01_05955): ubiquinol-cytochrome c reductase iron-sulfur subunit [K00411; EC 7.1.1.8]
  cydX (LBX01_08550): cytochrome bd-I ubiquinol oxidase subunit X [K00424; EC 7.1.1.7]
  LBX01_13135: hypothetical protein [K02109]
  LBX01_13140: ATPase [K02109]
  atpA (LBX01_13520): F-type H+/Na+-transporting ATPase subunit alpha [K02111; EC 7.1.2.2, 7.2.2.1]
  atpD (LBX01_13530): F-type H+/Na+-transporting ATPase subunit beta [K02112; EC 7.1.2.2, 7.2.2.1]
  LBX01_13875: cytochrome c oxidase assembly protein [K02258]
  ctaD (LBX01_13890): cytochrome c oxidase subunit I [K02274; EC 7.1.1.9]
  coxB (LBX01_13895): cytochrome c oxidase subunit II [K02275; EC 7.1.1.9]
  LBX01_09265: penicillin-binding protein 2 [K03587; EC 3.4.16.4]
  mtgA (LBX01_16490): peptidoglycan glycosyltransferase [K03814; EC 2.4.99.28]
  LBX01_01210: PBP1A family penicillin-binding protein [K05366; EC 2.4.99.28, 3.4.16.4]
  mrdA (LBX01_11510): penicillin-binding protein 2 [K05515; EC 3.4.16.4]
  LBX01_15400: cytochrome c family protein [K08738]

[Modules complete in this genome]
  Valine/isoleucine biosynthesis, pyruvate => valine / 2-oxobutanoate => isoleucine (M00019)
  Shikimate pathway, phosphoenolpyruvate + erythrose-4P => chorismate (M00022)
  Tryptophan biosynthesis, chorismate => tryptophan (M00023)
  Phenylalanine biosynthesis, chorismate => phenylpyruvate => phenylalanine (M00024)
  Histidine biosynthesis, PRPP => histidine (M00026)
  Ornithine biosynthesis, glutamate => ornithine (M00028)
  De novo purine biosynthesis, PRPP + glutamine => IMP (M00048)
  Adenine ribonucleotide biosynthesis, IMP => ADP,ATP (M00049)
  Cytochrome c oxidase, cbb3-type (M00156)
  beta-Oxidation, acyl-CoA synthesis (M00086)
  NADH:quinone oxidoreductase, prokaryotes (M00144)
  Succinate dehydrogenase, prokaryotes (M00149)
  Citrate cycle, first carbon oxidation, oxaloacetate => 2-oxoglutarate (M00010)
  Citrate cycle, second carbon oxidation, 2-oxoglutarate => oxaloacetate (M00011)
  Glyoxylate cycle (M00012)
  Glycolysis, core module involving three-carbon compounds (M00002)
  Gluconeogenesis, oxaloacetate => fructose-6P (M00003)
  Glutathione biosynthesis, glutamate => glutathione (M00118)
  Pentose phosphate pathway, non-oxidative phase, fructose-6P => ribose-5P (M00007)
  Entner-Doudoroff pathway, glucose-6P => glyceraldehyde-3P + pyruvate (M00008)
  Proline biosynthesis, glutamate => proline (M00015)
  Lysine biosynthesis, succinyl-DAP pathway, aspartate => lysine (M00016)
  Coenzyme A biosynthesis, pantothenate => CoA (M00120)
  Cobalamin biosynthesis, cobyrinate a,c-diamide => cobalamin (M00122)
  Biotin biosynthesis, pimeloyl-ACP/CoA => biotin (M00123)
  Cytochrome bc1 complex respiratory unit (M00151)
  Cytochrome c oxidase, prokaryotes (M00155)
  Isoleucine biosynthesis, threonine => 2-oxobutanoate => isoleucine (M00570)
  F-type ATPase, prokaryotes and chloroplasts (M00157)
  Leucine biosynthesis, 2-oxoisovalerate => 2-oxoisocaproate (M00432)
  Fatty acid biosynthesis, elongation (M00083)
  CAM (Crassulacean acid metabolism), dark (M00168)
  beta-Oxidation (M00087)
  CAM (Crassulacean acid metabolism), light (M00169)
  Lipoic acid biosynthesis, plants and bacteria, octanoyl-ACP => dihydrolipoyl-E2/H (M00881)
  Pyrimidine deoxyribonucleotide biosynthesis, UDP => dTTP (M00938)
  Proline degradation, proline => glutamate (M00970)
  UDP-GlcNAc biosynthesis, prokaryotes, Fru-6P => UDP-GlcNAc (M00909)
  UDP-MurNAc biosynthesis, Fru-6P => UDP-MurNAc (M00995)
  GDP-L-Fuc biosynthesis, GDP-Man => GDP-L-Fuc (M01016)
  UDP-GlcA/GalA biosynthesis, UDP-Glc => UDP-GlcA => UDP-GalA (M00999)
  UDP-ManNAcA biosynthesis, UDP-GlcNAc => UDP-ManNAcA (M01014)
  Zeaxanthin biosynthesis, lycopene => beta-carotene => zeaxanthin (M01045)
  GDP-Man biosynthesis, Fru-6P => GDP-Man (M01000)
